Bacteroides_thetaiotaomicron (ChildrenGutMicrobialGEMs): Pyrimidine metabolism
Organism: Bacteroides thetaiotaomicron
45 reactions.

- H2O + 2',3'-Cyclic CMP -> 3'-CMP in the cyrosol. 2',3'-Cyclic CMP 3'-nucleotidohydrolase (EC 3.1.4.16), no gene assigned.
- ATP + UDP <-> ADP + UTP in the cyrosol. ATP:nucleoside-diphosphate phosphatransferase (EC 2.7.4.6), no gene assigned.
- ATP + NH3 + UTP <-> 2 H+ + ADP + Phosphate + CTP in the cyrosol. UTP:ammonia ligase(ADP-forming) (EC 6.3.4.2), no gene assigned.
- ATP + CDP <-> ADP + CTP in the cyrosol. ATP:nucleoside-diphosphate phosphatransferase (EC 2.7.4.6), no gene assigned.
- trdrd + CTP -> trdox + H2O + dCTP in the cyrosol. Ribonucleotide reductase: CTP (EC 1.17.4.2), no gene assigned.
- ATP + dCDP <-> ADP + dCTP in the cyrosol. ATP:nucleoside-diphosphate phosphatransferase (EC 2.7.4.6), no gene assigned.
- H+ + trdox + NADPH <-> trdrd + NADP in the cyrosol. TRDR (EC 1.6.4.5), no gene assigned.
- trdrd + UTP -> trdox + H2O + dUTP in the cyrosol. Ribonucleotide reductase: UTP (EC 1.17.4.2), no gene assigned.
- ATP + dUDP <-> ADP + dUTP in the cyrosol. ATP:nucleoside-diphosphate phosphatransferase (EC 2.7.4.6), no gene assigned.
- H2O + dUTP -> PPi + dUMP in the cyrosol. dUTP nucleotidohydrolase (EC 3.6.1.19), no gene assigned.
- ATP + Deoxyuridine <-> ADP + dUMP in the cyrosol. ATP:deoxyuridine 5'-phosphotransferase (EC 2.7.1.21), no gene assigned.
- dUMP + 5-10-Methylenetetrahydrofolate -> dTMP + Dihydrofolate in the cyrosol. 5,10-Methylenetetrahydrofolate:dUMP C-methyltransferase (EC 2.1.1.45), no gene assigned.
- ATP + Thymidine <-> ADP + dTMP in the cyrosol. ATP:thymidine 5'-phosphotransferase (EC 2.7.1.21), no gene assigned.
- H2O + dTMP -> H+ + Phosphate + Thymidine in the cyrosol. Thymidylate 5'-phosphohydrolase (EC 3.1.3.35), no gene assigned.
- ATP + dTMP -> ADP + dTDP in the cyrosol. ATP:dTMP phosphotransferase (EC 2.7.4.12), encoded by unknown gene.
- ATP + dTDP <-> ADP + TTP in the cyrosol. ATP:nucleoside-diphosphate phosphatransferase (EC 2.7.4.6), no gene assigned.
- H2O + dUMP -> H+ + Phosphate + Deoxyuridine in the cyrosol. 5'-nucleotidase (dUMP) (EC 3.1.3.5), no gene assigned.
- H+ + Phosphate + Deoxyuridine <-> deoxyribose-1-phosphate + Uracil in the cyrosol. deoxyuridine:orthophosphate 2-deoxy-D-ribosyltransferase (EC 2.4.2.1), no gene assigned.
- PRPP + Uracil -> PPi + UMP in the cyrosol. UMP:pyrophosphate phosphoribosyltransferase (EC 2.4.2.9), no gene assigned.
- H2O + UMP -> H+ + Phosphate + Uridine in the cyrosol. Uridine 5'-monophosphate phosphohydrolase (EC 3.1.3.5), no gene assigned.
- Uridine + ITP <-> UMP + IDP in the cyrosol. ITP:uridine 5'-phosphotransferase (EC 2.7.1.48), no gene assigned.
- Cytidine + ITP <-> CMP + IDP in the cyrosol. ITP:cytidine 5'-phosphotransferase (EC 2.7.1.48), no gene assigned.
- ATP + UMP <-> ADP + UDP in the cyrosol. ATP:nucleoside-phosphate phosphotransferase (EC 2.7.4.-), no gene assigned.
- ATP + Uridine <-> ADP + UMP in the cyrosol. ATP:uridine 5'-phosphotransferase (EC 2.7.1.48), no gene assigned.
- GTP + Uridine <-> GDP + UMP in the cyrosol. GTP:uridine 5'-phosphotransferase (EC 2.7.1.48), no gene assigned.
- ribose-5-phosphate + Uracil -> H2O + Pseudouridine 5'-phosphate in the cyrosol. Uracil hydro-lyase (adding D-ribose 5-phosphate) (EC 4.2.1.70), no gene assigned.
- ATP + dUMP <-> ADP + dUDP in the cyrosol. ATP:dTMP phosphotransferase (EC 2.7.4.4), no gene assigned.
- Cytidine + UTP <-> CMP + UDP in the cyrosol. UTP:cytidine 5'-phosphotransferase (EC 2.7.1.48), no gene assigned.
- ATP + H2O + L-Glutamine + UTP -> 2 H+ + ADP + Phosphate + CTP + L-Glutamate in the cyrosol. UTP:ammonia ligase(ADP-forming) (EC 6.3.4.2), no gene assigned.
- ATP + dCMP <-> ADP + dCDP in the cyrosol. ATP:CMP phosphotransferase (EC 2.7.4.14), no gene assigned.
- O2 + S-Dihydroorotate -> H2O2 + Orotate in the cyrosol. (S)-Dihydroorotate:oxygen oxidoreductase (EC 1.3.3.1), no gene assigned.
- PRPP + Orotate -> PPi + Orotidylic acid in the cyrosol. Orotidine-5'-phosphate:pyrophosphate phosphoribosyltransferase (EC 2.4.2.10), no gene assigned.
- H+ + Orotidylic acid -> CO2 + UMP in the cyrosol. Orotidine-5'-phosphate carboxy-lyase (EC 4.1.1.23), no gene assigned.
- H2O + CMP -> H+ + Cytidine + Phosphate in the cyrosol. Cytidine-5'-monophosphate phosphohydrolase (EC 3.1.3.5), no gene assigned.
- Cytidine + GTP <-> CMP + GDP in the cyrosol. GTP:cytidine 5'-phosphotransferase (EC 2.7.1.-), no gene assigned.
- H+ + H2O + Cytidine -> NH3 + Uridine in the cyrosol. Cytidine aminohydrolase (EC 3.5.4.5), no gene assigned.
- ATP + Cytidine <-> ADP + CMP in the cyrosol. ATP:cytidine 5'-phosphotransferase (EC 2.7.1.-), no gene assigned.
- ATP + CMP <-> ADP + CDP in the cyrosol. ATP:CMP phosphotransferase (EC 2.7.4.14), no gene assigned.
- H2O + 2',3'-Cyclic UMP -> 3'-UMP in the cyrosol. 2',3'-Cyclic UMP 3'-nucleotidohydrolase (EC 3.1.4.16), no gene assigned.
- H2O + dCMP -> H+ + Phosphate + Deoxycytidine in the cyrosol. 2'-Deoxycytidine 5'-monophosphate phosphohydrolase (EC 3.1.3.-), no gene assigned.
- H+ + H2O + Deoxycytidine -> NH3 + Deoxyuridine in the cyrosol. Deoxycytidine aminohydrolase (EC 3.5.4.14), no gene assigned.
- H2O + S-Dihydroorotate <-> H+ + N-Carbamoyl-L-aspartate in the cyrosol. (S)-Dihydroorotate amidohydrolase (EC 3.5.2.3), no gene assigned.
- 2 ATP + H2O + L-Glutamine + H2CO3 -> H+ + 2 ADP + Phosphate + L-Glutamate + Carbamoylphosphate in the cyrosol. Carbon-dioxide:L-glutamine amido-ligase (ADP-forming, (EC 6.3.5.5), no gene assigned.
- L-Aspartate + Carbamoylphosphate -> 2 H+ + Phosphate + N-Carbamoyl-L-aspartate in the cyrosol. Carbamoyl-phosphate:L-aspartate carbamoyltransferase (EC 2.1.3.2), no gene assigned.
- H+ + H2O + dCMP -> NH3 + dUMP in the cyrosol. dCMP aminohydrolase (EC 3.5.4.12), no gene assigned.